iMF721 4 April 2014 (combogenomics/SyntheticMicrobialLoop): Streptomycin biosynthesis
Organism: an organism or community that the file does not name
3 reactions and 4 genes.
The model file names no subsystems; reactions are grouped by the subsystem or pathway that their identifiers have in BiGG, VMH, KEGG or MetaCyc, so a group may be only a fragment of its pathway.

reaction | equation | compartment | EC | gene rule | PMID
rxn01675: dTTP:alpha-D-glucose-1-phosphate thymidylyltransferase | Glucose-1-phosphate + TTP ⇌ PPi + dTDPglucose | cytosol | 2.7.7.33 | PSHAa2630 | -
rxn00883: 1D-myo-Inositol 3-phosphate phosphahydrolase | H2O + Inositol 3-phosphate → Phosphate_HO4P + H+ + L-Inositol | cytosol | 3.1.3.25 | PSHAa0323 and PSHAa0208 | -
rxn00216: ATP:D-glucose 6-phosphotransferase | ATP + D-Glucose ⇌ ADP + D-glucose-6-phosphate | cytosol | 2.7.1.2 | PSHAa1364 | -